Reactions with no subsystem in Saccharomyces cerevisiae S288C (part 17 of 132)
Subsystem of modelSCE_HSA (edkerk/pcSecYeastSpecies), a genome-scale metabolic model of Saccharomyces cerevisiae S288C. It holds 21267 reactions and 874 genes.

3069. LPE phospholipase B (16:0), cell envelope (r_3054_2)
   H2O + 1-acylglycerophosphoethanolamine (16:0) → H+ + palmitate + sn-glycero-3-phosphoethanolamine  (cell envelope)
   Genes: PLB1 [YMR008C]

3070. PE phospholipase B (1-16:0, 2-16:1), cell envelope (r_3046_2)
   H2O + phosphatidylethanolamine (1-16:0, 2-16:1) → H+ + palmitoleate + 1-acylglycerophosphoethanolamine (16:0)  (cell envelope)
   Genes: PLB1 [YMR008C]

3071. PE phospholipase B (1-16:1, 2-16:1), cell envelope (r_3047_1)
   H2O + phosphatidylethanolamine (1-16:1, 2-16:1) → H+ + palmitoleate + 1-acylglycerophosphoethanolamine (16:1)  (cell envelope)
   Genes: PLB2 [YMR006C]

3072. LPE phospholipase B (16:1), cell envelope (r_3055_1)
   H2O + 1-acylglycerophosphoethanolamine (16:1) → H+ + palmitoleate + sn-glycero-3-phosphoethanolamine  (cell envelope)
   Genes: PLB2 [YMR006C]

3073. LPE phospholipase B (16:1), cell envelope (r_3055_2)
   H2O + 1-acylglycerophosphoethanolamine (16:1) → H+ + palmitoleate + sn-glycero-3-phosphoethanolamine  (cell envelope)
   Genes: PLB1 [YMR008C]

3074. PE phospholipase B (1-16:1, 2-16:1), cell envelope (r_3047_2)
   H2O + phosphatidylethanolamine (1-16:1, 2-16:1) → H+ + palmitoleate + 1-acylglycerophosphoethanolamine (16:1)  (cell envelope)
   Genes: PLB1 [YMR008C]

3075. PE phospholipase B (1-18:0, 2-16:1), cell envelope (r_3048_1)
   H2O + phosphatidylethanolamine (1-18:0, 2-16:1) → H+ + palmitoleate + 1-acylglycerophosphoethanolamine (18:0)  (cell envelope)
   Genes: PLB2 [YMR006C]

3076. LPE phospholipase B (18:0), cell envelope (r_3056_1)
   H2O + 1-acylglycerophosphoethanolamine (18:0) → H+ + stearate + sn-glycero-3-phosphoethanolamine  (cell envelope)
   Genes: PLB2 [YMR006C]

3077. LPE phospholipase B (18:0), cell envelope (r_3056_2)
   H2O + 1-acylglycerophosphoethanolamine (18:0) → H+ + stearate + sn-glycero-3-phosphoethanolamine  (cell envelope)
   Genes: PLB1 [YMR008C]

3078. PE phospholipase B (1-18:0, 2-16:1), cell envelope (r_3048_2)
   H2O + phosphatidylethanolamine (1-18:0, 2-16:1) → H+ + palmitoleate + 1-acylglycerophosphoethanolamine (18:0)  (cell envelope)
   Genes: PLB1 [YMR008C]

3079. PE phospholipase B (1-18:1, 2-16:1), cell envelope (r_3049_1)
   H2O + phosphatidylethanolamine (1-18:1, 2-16:1) → H+ + palmitoleate + 1-acylglycerophosphoethanolamine (18:1)  (cell envelope)
   Genes: PLB2 [YMR006C]

3080. LPE phospholipase B (18:1), cell envelope (r_3057_1)
   H2O + 1-acylglycerophosphoethanolamine (18:1) → H+ + oleate + sn-glycero-3-phosphoethanolamine  (cell envelope)
   Genes: PLB2 [YMR006C]

3081. LPE phospholipase B (18:1), cell envelope (r_3057_2)
   H2O + 1-acylglycerophosphoethanolamine (18:1) → H+ + oleate + sn-glycero-3-phosphoethanolamine  (cell envelope)
   Genes: PLB1 [YMR008C]

3082. PE phospholipase B (1-18:1, 2-16:1), cell envelope (r_3049_2)
   H2O + phosphatidylethanolamine (1-18:1, 2-16:1) → H+ + palmitoleate + 1-acylglycerophosphoethanolamine (18:1)  (cell envelope)
   Genes: PLB1 [YMR008C]

3083. PE phospholipase B (1-16:0, 2-18:1), cell envelope (r_3050_1)
   H2O + phosphatidylethanolamine (1-16:0, 2-18:1) → H+ + oleate + 1-acylglycerophosphoethanolamine (16:0)  (cell envelope)
   Genes: PLB2 [YMR006C]

3084. PE phospholipase B (1-16:0, 2-18:1), cell envelope (r_3050_2)
   H2O + phosphatidylethanolamine (1-16:0, 2-18:1) → H+ + oleate + 1-acylglycerophosphoethanolamine (16:0)  (cell envelope)
   Genes: PLB1 [YMR008C]

3085. PE phospholipase B (1-16:1, 2-18:1), cell envelope (r_3051_1)
   H2O + phosphatidylethanolamine (1-16:1, 2-18:1) → H+ + oleate + 1-acylglycerophosphoethanolamine (16:1)  (cell envelope)
   Genes: PLB2 [YMR006C]

3086. PE phospholipase B (1-16:1, 2-18:1), cell envelope (r_3051_2)
   H2O + phosphatidylethanolamine (1-16:1, 2-18:1) → H+ + oleate + 1-acylglycerophosphoethanolamine (16:1)  (cell envelope)
   Genes: PLB1 [YMR008C]

3087. PE phospholipase B (1-18:0, 2-18:1), cell envelope (r_3052_1)
   H2O + phosphatidylethanolamine (1-18:0, 2-18:1) → H+ + oleate + 1-acylglycerophosphoethanolamine (18:0)  (cell envelope)
   Genes: PLB2 [YMR006C]

3088. PE phospholipase B (1-18:0, 2-18:1), cell envelope (r_3052_2)
   H2O + phosphatidylethanolamine (1-18:0, 2-18:1) → H+ + oleate + 1-acylglycerophosphoethanolamine (18:0)  (cell envelope)
   Genes: PLB1 [YMR008C]

3089. PE phospholipase B (1-18:1, 2-18:1), cell envelope (r_3053_1)
   H2O + phosphatidylethanolamine (1-18:1, 2-18:1) → H+ + oleate + 1-acylglycerophosphoethanolamine (18:1)  (cell envelope)
   Genes: PLB2 [YMR006C]

3090. PE phospholipase B (1-18:1, 2-18:1), cell envelope (r_3053_2)
   H2O + phosphatidylethanolamine (1-18:1, 2-18:1) → H+ + oleate + 1-acylglycerophosphoethanolamine (18:1)  (cell envelope)
   Genes: PLB1 [YMR008C]

3091. PS phospholipase B (1-16:0, 2-16:1), cell envelope (r_3058_1)
   H2O + phosphatidyl-L-serine (1-16:0, 2-16:1) → H+ + palmitoleate + 1-acylglycerophosphoserine (16:0)  (cell envelope)
   Genes: PLB2 [YMR006C]

3092. LPS phospholipase B (16:0), cell envelope (r_3066_1)
   H2O + 1-acylglycerophosphoserine (16:0) → H+ + palmitate + sn-glycero-3-phosphoserine  (cell envelope)
   Genes: PLB2 [YMR006C]

3093. LPS phospholipase B (16:0), cell envelope (r_3066_2)
   H2O + 1-acylglycerophosphoserine (16:0) → H+ + palmitate + sn-glycero-3-phosphoserine  (cell envelope)
   Genes: PLB3 [YOL011W]

3094. PS phospholipase B (1-16:0, 2-16:1), cell envelope (r_3058_2)
   H2O + phosphatidyl-L-serine (1-16:0, 2-16:1) → H+ + palmitoleate + 1-acylglycerophosphoserine (16:0)  (cell envelope)
   Genes: PLB3 [YOL011W]

3095. PS phospholipase B (1-16:1, 2-16:1), cell envelope (r_3059_1)
   H2O + phosphatidyl-L-serine (1-16:1, 2-16:1) → H+ + palmitoleate + 1-acylglycerophosphoserine (16:1)  (cell envelope)
   Genes: PLB2 [YMR006C]

3096. LPS phospholipase B (16:1), cell envelope (r_3067_1)
   H2O + 1-acylglycerophosphoserine (16:1) → H+ + palmitoleate + sn-glycero-3-phosphoserine  (cell envelope)
   Genes: PLB2 [YMR006C]

3097. LPS phospholipase B (16:1), cell envelope (r_3067_2)
   H2O + 1-acylglycerophosphoserine (16:1) → H+ + palmitoleate + sn-glycero-3-phosphoserine  (cell envelope)
   Genes: PLB3 [YOL011W]

3098. PS phospholipase B (1-16:1, 2-16:1), cell envelope (r_3059_2)
   H2O + phosphatidyl-L-serine (1-16:1, 2-16:1) → H+ + palmitoleate + 1-acylglycerophosphoserine (16:1)  (cell envelope)
   Genes: PLB3 [YOL011W]

3099. PS phospholipase B (1-18:0, 2-16:1), cell envelope (r_3060_1)
   H2O + phosphatidyl-L-serine (1-18:0, 2-16:1) → H+ + palmitoleate + 1-acylglycerophosphoserine (18:0)  (cell envelope)
   Genes: PLB2 [YMR006C]

3100. LPS phospholipase B (18:0), cell envelope (r_3068_1)
   H2O + 1-acylglycerophosphoserine (18:0) → H+ + stearate + sn-glycero-3-phosphoserine  (cell envelope)
   Genes: PLB2 [YMR006C]

3101. LPS phospholipase B (18:0), cell envelope (r_3068_2)
   H2O + 1-acylglycerophosphoserine (18:0) → H+ + stearate + sn-glycero-3-phosphoserine  (cell envelope)
   Genes: PLB3 [YOL011W]

3102. PS phospholipase B (1-18:0, 2-16:1), cell envelope (r_3060_2)
   H2O + phosphatidyl-L-serine (1-18:0, 2-16:1) → H+ + palmitoleate + 1-acylglycerophosphoserine (18:0)  (cell envelope)
   Genes: PLB3 [YOL011W]

3103. PS phospholipase B (1-18:1, 2-16:1), cell envelope (r_3061_1)
   H2O + phosphatidyl-L-serine (1-18:1, 2-16:1) → H+ + palmitoleate + 1-acylglycerophosphoserine (18:1)  (cell envelope)
   Genes: PLB2 [YMR006C]

3104. LPS phospholipase B (18:1), cell envelope (r_3069_1)
   H2O + 1-acylglycerophosphoserine (18:1) → H+ + oleate + sn-glycero-3-phosphoserine  (cell envelope)
   Genes: PLB2 [YMR006C]

3105. LPS phospholipase B (18:1), cell envelope (r_3069_2)
   H2O + 1-acylglycerophosphoserine (18:1) → H+ + oleate + sn-glycero-3-phosphoserine  (cell envelope)
   Genes: PLB3 [YOL011W]

3106. PS phospholipase B (1-18:1, 2-16:1), cell envelope (r_3061_2)
   H2O + phosphatidyl-L-serine (1-18:1, 2-16:1) → H+ + palmitoleate + 1-acylglycerophosphoserine (18:1)  (cell envelope)
   Genes: PLB3 [YOL011W]

3107. PS phospholipase B (1-16:0, 2-18:1), cell envelope (r_3062_1)
   H2O + phosphatidyl-L-serine (1-16:0, 2-18:1) → H+ + oleate + 1-acylglycerophosphoserine (16:0)  (cell envelope)
   Genes: PLB2 [YMR006C]

3108. PS phospholipase B (1-16:0, 2-18:1), cell envelope (r_3062_2)
   H2O + phosphatidyl-L-serine (1-16:0, 2-18:1) → H+ + oleate + 1-acylglycerophosphoserine (16:0)  (cell envelope)
   Genes: PLB3 [YOL011W]

3109. PS phospholipase B (1-16:1, 2-18:1), cell envelope (r_3063_1)
   H2O + phosphatidyl-L-serine (1-16:1, 2-18:1) → H+ + oleate + 1-acylglycerophosphoserine (16:1)  (cell envelope)
   Genes: PLB2 [YMR006C]

3110. PS phospholipase B (1-16:1, 2-18:1), cell envelope (r_3063_2)
   H2O + phosphatidyl-L-serine (1-16:1, 2-18:1) → H+ + oleate + 1-acylglycerophosphoserine (16:1)  (cell envelope)
   Genes: PLB3 [YOL011W]

3111. PS phospholipase B (1-18:0, 2-18:1), cell envelope (r_3064_1)
   H2O + phosphatidyl-L-serine (1-18:0, 2-18:1) → H+ + oleate + 1-acylglycerophosphoserine (18:0)  (cell envelope)
   Genes: PLB2 [YMR006C]

3112. PS phospholipase B (1-18:0, 2-18:1), cell envelope (r_3064_2)
   H2O + phosphatidyl-L-serine (1-18:0, 2-18:1) → H+ + oleate + 1-acylglycerophosphoserine (18:0)  (cell envelope)
   Genes: PLB3 [YOL011W]

3113. PS phospholipase B (1-18:1, 2-18:1), cell envelope (r_3065_1)
   H2O + phosphatidyl-L-serine (1-18:1, 2-18:1) → H+ + oleate + 1-acylglycerophosphoserine (18:1)  (cell envelope)
   Genes: PLB2 [YMR006C]

3114. PS phospholipase B (1-18:1, 2-18:1), cell envelope (r_3065_2)
   H2O + phosphatidyl-L-serine (1-18:1, 2-18:1) → H+ + oleate + 1-acylglycerophosphoserine (18:1)  (cell envelope)
   Genes: PLB3 [YOL011W]

3115. PI 4,5-P2 phospholipase C (1-16:0, 2-16:1), cytoplasm (r_3082)
   H2O + 1-phosphatidyl-1D-myo-inositol 4,5-bisphosphate (1-16:0, 2-16:1) → H+ + diglyceride (1-16:0, 2-16:1) + 1D-myo-inositol 1,4,5-trisphosphate  (cytoplasm)
   Genes: PLC1 [YPL268W]

3116. PI 4,5-P2 phospholipase C (1-16:1, 2-16:1), cytoplasm (r_3083)
   H2O + 1-phosphatidyl-1D-myo-inositol 4,5-bisphosphate (1-16:1, 2-16:1) → H+ + 1D-myo-inositol 1,4,5-trisphosphate + diglyceride (1-16:1, 2-16:1)  (cytoplasm)
   Genes: PLC1 [YPL268W]

3117. PI 4,5-P2 phospholipase C (1-18:0, 2-16:1), cytoplasm (r_3084)
   H2O + 1-phosphatidyl-1D-myo-inositol 4,5-bisphosphate (1-18:0, 2-16:1) → H+ + 1D-myo-inositol 1,4,5-trisphosphate + diglyceride (1-18:0, 2-16:1)  (cytoplasm)
   Genes: PLC1 [YPL268W]

3118. PI 4,5-P2 phospholipase C (1-18:1, 2-16:1), cytoplasm (r_3085)
   H2O + 1-phosphatidyl-1D-myo-inositol 4,5-bisphosphate (1-18:1, 2-16:1) → H+ + 1D-myo-inositol 1,4,5-trisphosphate + diglyceride (1-18:1, 2-16:1)  (cytoplasm)
   Genes: PLC1 [YPL268W]

3119. PI 4,5-P2 phospholipase C (1-16:0, 2-18:1), cytoplasm (r_3086)
   H2O + 1-phosphatidyl-1D-myo-inositol 4,5-bisphosphate (1-16:0, 2-18:1) → H+ + 1D-myo-inositol 1,4,5-trisphosphate + diglyceride (1-16:0, 2-18:1)  (cytoplasm)
   Genes: PLC1 [YPL268W]

3120. PI 4,5-P2 phospholipase C (1-16:1, 2-18:1), cytoplasm (r_3087)
   H2O + 1-phosphatidyl-1D-myo-inositol 4,5-bisphosphate (1-16:1, 2-18:1) → H+ + 1D-myo-inositol 1,4,5-trisphosphate + diglyceride (1-16:1, 2-18:1)  (cytoplasm)
   Genes: PLC1 [YPL268W]

3121. PI 4,5-P2 phospholipase C (1-18:0, 2-18:1), cytoplasm (r_3088)
   H2O + 1-phosphatidyl-1D-myo-inositol 4,5-bisphosphate (1-18:0, 2-18:1) → H+ + 1D-myo-inositol 1,4,5-trisphosphate + diglyceride (1-18:0, 2-18:1)  (cytoplasm)
   Genes: PLC1 [YPL268W]

3122. PI 4,5-P2 phospholipase C (1-18:1, 2-18:1), cytoplasm (r_3089)
   H2O + 1-phosphatidyl-1D-myo-inositol 4,5-bisphosphate (1-18:1, 2-18:1) → H+ + 1D-myo-inositol 1,4,5-trisphosphate + diglyceride (1-18:1, 2-18:1)  (cytoplasm)
   Genes: PLC1 [YPL268W]

3123. PC phospholipase D (1-16:0, 2-16:1), cell envelope (r_3104)
   phosphatidylcholine (1-16:0, 2-16:1) + H2O → choline + H+ + phosphatidate (1-16:0, 2-16:1)  (cell envelope)
   Genes: SPO14 [YKR031C]

3124. PC phospholipase D (1-16:1, 2-16:1), cell envelope (r_3105)
   H2O + phosphatidylcholine (1-16:1, 2-16:1) → choline + H+ + phosphatidate (1-16:1, 2-16:1)  (cell envelope)
   Genes: SPO14 [YKR031C]

3125. PC phospholipase D (1-18:0, 2-16:1), cell envelope (r_3106)
   H2O + phosphatidylcholine (1-18:0, 2-16:1) → choline + H+ + phosphatidate (1-18:0, 2-16:1)  (cell envelope)
   Genes: SPO14 [YKR031C]

3126. PC phospholipase D (1-18:1, 2-16:1), cell envelope (r_3107)
   H2O + phosphatidylcholine (1-18:1, 2-16:1) → choline + H+ + phosphatidate (1-18:1, 2-16:1)  (cell envelope)
   Genes: SPO14 [YKR031C]

3127. PC phospholipase D (1-16:0, 2-18:1), cell envelope (r_3108)
   H2O + phosphatidylcholine (1-16:0, 2-18:1) → choline + H+ + phosphatidate (1-16:0, 2-18:1)  (cell envelope)
   Genes: SPO14 [YKR031C]

3128. PC phospholipase D (1-16:1, 2-18:1), cell envelope (r_3109)
   H2O + phosphatidylcholine (1-16:1, 2-18:1) → choline + H+ + phosphatidate (1-16:1, 2-18:1)  (cell envelope)
   Genes: SPO14 [YKR031C]

3129. PC phospholipase D (1-18:0, 2-18:1), cell envelope (r_3110)
   H2O + phosphatidylcholine (1-18:0, 2-18:1) → choline + H+ + phosphatidate (1-18:0, 2-18:1)  (cell envelope)
   Genes: SPO14 [YKR031C]

3130. PC phospholipase D (1-18:1, 2-18:1), cell envelope (r_3111)
   H2O + phosphatidylcholine (1-18:1, 2-18:1) → choline + H+ + phosphatidate (1-18:1, 2-18:1)  (cell envelope)
   Genes: SPO14 [YKR031C]

3131. PI 3-P phosphatase (1-16:0, 2-16:1), ER membrane (r_3128)
   H2O + 1-phosphatidyl-1D-myo-inositol 3-phosphate (1-16:0, 2-16:1) → phosphate + 1-phosphatidyl-1D-myo-inositol (1-16:0, 2-16:1)  (endoplasmic reticulum membrane)
   Genes: SAC1 [YKL212W]

3132. PI 3-P phosphatase (1-16:1, 2-16:1), ER membrane (r_3129)
   H2O + 1-phosphatidyl-1D-myo-inositol 3-phosphate (1-16:1, 2-16:1) → phosphate + 1-phosphatidyl-1D-myo-inositol (1-16:1, 2-16:1)  (endoplasmic reticulum membrane)
   Genes: SAC1 [YKL212W]

3133. PI 3-P phosphatase (1-18:0, 2-16:1), ER membrane (r_3130)
   H2O + 1-phosphatidyl-1D-myo-inositol 3-phosphate (1-18:0, 2-16:1) → phosphate + 1-phosphatidyl-1D-myo-inositol (1-18:0, 2-16:1)  (endoplasmic reticulum membrane)
   Genes: SAC1 [YKL212W]

3134. lysoPI acyltransferase (1-18:0, 2-16:1), ER membrane (r_2462_rvs)
   CoA + 1-phosphatidyl-1D-myo-inositol (1-18:0, 2-16:1) → stearoyl-CoA + sn-2-acyl-1-lysophosphatidylinositol (16:1)  (endoplasmic reticulum membrane)
   Genes: CST26 [YBR042C]

3135. elongase II or III (3-oxoicosanoyl-CoA) (r_2157_1)
   malonyl-CoA + H+ + stearoyl-CoA → CoA + CO2 + 3-oxoicosanoyl-CoA  (endoplasmic reticulum membrane)
   Genes: ELO2 [YCR034W]

3136. B-ketoacyl-CoA reductase (3-hydroxyicosanoyl-CoA) (r_2164)
   H+ + 3-oxoicosanoyl-CoA + NADPH → NADP(+) + 3-hydroxyicosanoyl-CoA  (endoplasmic reticulum membrane)
   Genes: IFA38 [YBR159W]

3137. B-hydroxyacyl-CoA dehydratase (trans-icos-2-enoyl-CoA) (r_2171_fwd)
   3-hydroxyicosanoyl-CoA → H2O + trans-icos-2-enoyl-CoA  (endoplasmic reticulum membrane)
   Genes: PHS1 [YJL097W]

3138. B-hydroxyacyl-CoA dehydratase (trans-icos-2-enoyl-CoA) (r_2171_rvs)
   H2O + trans-icos-2-enoyl-CoA → 3-hydroxyicosanoyl-CoA  (endoplasmic reticulum membrane)
   Genes: PHS1 [YJL097W]

3139. trans-2-enoyl-CoA reductase (n-C20:0CoA) (r_2178)
   H+ + NADPH + trans-icos-2-enoyl-CoA → icosanoyl-CoA + NADP(+)  (endoplasmic reticulum membrane)
   Genes: TSC13 [YDL015C]

3140. elongase II or III (3-oxodocosanoyl-CoA) (r_2158_1)
   malonyl-CoA + H+ + icosanoyl-CoA → CoA + CO2 + 3-oxodocosanoyl-CoA  (endoplasmic reticulum membrane)
   Genes: ELO2 [YCR034W]

3141. B-ketoacyl-CoA reductase (3-hydroxydocosanoyl-CoA) (r_2165)
   H+ + 3-oxodocosanoyl-CoA + NADPH → NADP(+) + 3-hydroxydocosanoyl-CoA  (endoplasmic reticulum membrane)
   Genes: IFA38 [YBR159W]

3142. B-hydroxyacyl-CoA dehydratase (trans-docos-2-enoyl-CoA) (r_2172_fwd)
   3-hydroxydocosanoyl-CoA → H2O + trans-docos-2-enoyl-CoA  (endoplasmic reticulum membrane)
   Genes: PHS1 [YJL097W]

3143. B-hydroxyacyl-CoA dehydratase (trans-docos-2-enoyl-CoA) (r_2172_rvs)
   H2O + trans-docos-2-enoyl-CoA → 3-hydroxydocosanoyl-CoA  (endoplasmic reticulum membrane)
   Genes: PHS1 [YJL097W]

3144. trans-2-enoyl-CoA reductase (n-C22:0CoA) (r_2179)
   H+ + NADPH + trans-docos-2-enoyl-CoA → docosanoyl-CoA + NADP(+)  (endoplasmic reticulum membrane)
   Genes: TSC13 [YDL015C]

3145. elongase II or III (3-oxotetracosanoyl-CoA) (r_2159_1)
   malonyl-CoA + H+ + docosanoyl-CoA → CoA + CO2 + 3-oxotetracosanoyl-CoA  (endoplasmic reticulum membrane)
   Genes: ELO2 [YCR034W]

3146. B-ketoacyl-CoA reductase (3-hydroxytetracosanoyl-CoA) (r_2166)
   H+ + 3-oxotetracosanoyl-CoA + NADPH → NADP(+) + 3-hydroxytetracosanoyl-CoA  (endoplasmic reticulum membrane)
   Genes: IFA38 [YBR159W]

3147. B-hydroxyacyl-CoA dehydratase (trans-tetracos-2-enoyl-CoA) (r_2173_fwd)
   3-hydroxytetracosanoyl-CoA → H2O + trans-tetracos-2-enoyl-CoA  (endoplasmic reticulum membrane)
   Genes: PHS1 [YJL097W]

3148. B-hydroxyacyl-CoA dehydratase (trans-tetracos-2-enoyl-CoA) (r_2173_rvs)
   H2O + trans-tetracos-2-enoyl-CoA → 3-hydroxytetracosanoyl-CoA  (endoplasmic reticulum membrane)
   Genes: PHS1 [YJL097W]

3149. trans-2-enoyl-CoA reductase (n-C24:0CoA) (r_2180)
   H+ + NADPH + trans-tetracos-2-enoyl-CoA → tetracosanoyl-CoA + NADP(+)  (endoplasmic reticulum membrane)
   Genes: TSC13 [YDL015C]

3150. elongase III (3-oxohexacosanoyl-CoA) (r_2160)
   malonyl-CoA + H+ + tetracosanoyl-CoA → CoA + CO2 + 3-oxohexacosanoyl-CoA  (endoplasmic reticulum membrane)
   Genes: ELO3 [YLR372W]

3151. B-ketoacyl-CoA reductase ((S)-3-hydroxyhexacosanoyl-CoA) (r_2167)
   H+ + 3-oxohexacosanoyl-CoA + NADPH → NADP(+) + (S)-3-hydroxyhexacosanoyl-CoA  (endoplasmic reticulum membrane)
   Genes: IFA38 [YBR159W]

3152. B-hydroxyacyl-CoA dehydratase (trans-hexacos-2-enoyl-CoA) (r_2174_fwd)
   (S)-3-hydroxyhexacosanoyl-CoA → H2O + trans-hexacos-2-enoyl-CoA  (endoplasmic reticulum membrane)
   Genes: PHS1 [YJL097W]

3153. B-hydroxyacyl-CoA dehydratase (trans-hexacos-2-enoyl-CoA) (r_2174_rvs)
   H2O + trans-hexacos-2-enoyl-CoA → (S)-3-hydroxyhexacosanoyl-CoA  (endoplasmic reticulum membrane)
   Genes: PHS1 [YJL097W]

3154. trans-2-enoyl-CoA reductase (n-C26:0CoA) (r_2181)
   H+ + NADPH + trans-hexacos-2-enoyl-CoA → NADP(+) + hexacosanoyl-CoA  (endoplasmic reticulum membrane)
   Genes: TSC13 [YDL015C]

3155. fatty-acid--CoA ligase (cerotic acid), ER membrane (r_2215_rvs)
   hexacosanoyl-CoA + AMP + diphosphate → CoA + ATP + cerotic acid  (endoplasmic reticulum membrane)
   Genes: FAT1 [YBR041W]

3156. fatty-acid--CoA ligase (cerotic acid), ER membrane (r_2215_fwd)
   CoA + ATP + cerotic acid → hexacosanoyl-CoA + AMP + diphosphate  (endoplasmic reticulum membrane)
   Genes: FAT1 [YBR041W]

3157. fatty-acid--CoA ligase (lignoceric acid), ER membrane (r_2214_rvs)
   tetracosanoyl-CoA + AMP + diphosphate → CoA + ATP + lignoceric acid  (endoplasmic reticulum membrane)
   Genes: FAT1 [YBR041W]

3158. fatty-acid--CoA ligase (lignoceric acid), ER membrane (r_2214_fwd)
   CoA + ATP + lignoceric acid → tetracosanoyl-CoA + AMP + diphosphate  (endoplasmic reticulum membrane)
   Genes: FAT1 [YBR041W]

3159. elongase II or III (3-oxotetracosanoyl-CoA) (r_2159_2)
   malonyl-CoA + H+ + docosanoyl-CoA → CoA + CO2 + 3-oxotetracosanoyl-CoA  (endoplasmic reticulum membrane)
   Genes: ELO3 [YLR372W]

3160. fatty-acid--CoA ligase (behenate), ER membrane (r_2213_rvs)
   docosanoyl-CoA + AMP + diphosphate → CoA + ATP + behenate  (endoplasmic reticulum membrane)
   Genes: FAT1 [YBR041W]

3161. fatty-acid--CoA ligase (behenate), ER membrane (r_2213_fwd)
   CoA + ATP + behenate → docosanoyl-CoA + AMP + diphosphate  (endoplasmic reticulum membrane)
   Genes: FAT1 [YBR041W]

3162. elongase II or III (3-oxodocosanoyl-CoA) (r_2158_2)
   malonyl-CoA + H+ + icosanoyl-CoA → CoA + CO2 + 3-oxodocosanoyl-CoA  (endoplasmic reticulum membrane)
   Genes: ELO3 [YLR372W]

3163. elongase II or III (3-oxoicosanoyl-CoA) (r_2157_2)
   malonyl-CoA + H+ + stearoyl-CoA → CoA + CO2 + 3-oxoicosanoyl-CoA  (endoplasmic reticulum membrane)
   Genes: ELO3 [YLR372W]

3164. stearoyl-CoA desaturase (n-C18:0CoA -> n-C18:1CoA), ER membrane (r_2183)
   H+ + stearoyl-CoA + oxygen + NADH → oleoyl-CoA + 2 H2O + NAD  (endoplasmic reticulum membrane)
   Genes: OLE1 [YGL055W]

3165. acyl-CoA:sterol acyltransferase (oleoyl-CoA:episterol), ER membrane (r_0126_fwd)
   oleoyl-CoA + episterol → CoA + episteryl oleate  (endoplasmic reticulum membrane)
   Genes: ARE1 [YCR048W]

3166. acyl-CoA:sterol acyltransferase (oleoyl-CoA:episterol), ER membrane (r_0126_rvs)
   CoA + episteryl oleate → oleoyl-CoA + episterol  (endoplasmic reticulum membrane)
   Genes: ARE1 [YCR048W]

3167. acyl-CoA:sterol acyltransferase (oleoyl-CoA:ergosterol), ER membrane (r_0127_1_fwd)
   oleoyl-CoA + ergosterol → CoA + ergosteryl oleate  (endoplasmic reticulum membrane)
   Genes: ARE1 [YCR048W]

3168. acyl-CoA:sterol acyltransferase (oleoyl-CoA:ergosterol), ER membrane (r_0127_1_rvs)
   CoA + ergosteryl oleate → oleoyl-CoA + ergosterol  (endoplasmic reticulum membrane)
   Genes: ARE1 [YCR048W]

3169. acyl-CoA:sterol acyltransferase (oleoyl-CoA:ergosterol), ER membrane (r_0127_2_fwd)
   oleoyl-CoA + ergosterol → CoA + ergosteryl oleate  (endoplasmic reticulum membrane)
   Genes: ARE2 [YNR019W]

3170. acyl-CoA:sterol acyltransferase (oleoyl-CoA:ergosterol), ER membrane (r_0127_2_rvs)
   CoA + ergosteryl oleate → oleoyl-CoA + ergosterol  (endoplasmic reticulum membrane)
   Genes: ARE2 [YNR019W]

3171. acyl-CoA:sterol acyltransferase (oleoyl-CoA:fecosterol), ER membrane (r_0128_fwd)
   oleoyl-CoA + fecosterol → CoA + fecosteryl oleate  (endoplasmic reticulum membrane)
   Genes: ARE1 [YCR048W]

3172. acyl-CoA:sterol acyltransferase (oleoyl-CoA:fecosterol), ER membrane (r_0128_rvs)
   CoA + fecosteryl oleate → oleoyl-CoA + fecosterol  (endoplasmic reticulum membrane)
   Genes: ARE1 [YCR048W]

3173. acyl-CoA:sterol acyltransferase (oleoyl-CoA:lanosterol), ER membrane (r_0129_fwd)
   oleoyl-CoA + lanosterol → CoA + lanosteryl oleate  (endoplasmic reticulum membrane)
   Genes: ARE1 [YCR048W]

3174. acyl-CoA:sterol acyltransferase (oleoyl-CoA:lanosterol), ER membrane (r_0129_rvs)
   CoA + lanosteryl oleate → oleoyl-CoA + lanosterol  (endoplasmic reticulum membrane)
   Genes: ARE1 [YCR048W]

3175. acyl-CoA:sterol acyltransferase (oleoyl-CoA:zymosterol), ER membrane (r_0130_fwd)
   oleoyl-CoA + zymosterol → CoA + zymosteryl oleate  (endoplasmic reticulum membrane)
   Genes: ARE1 [YCR048W]

3176. acyl-CoA:sterol acyltransferase (oleoyl-CoA:zymosterol), ER membrane (r_0130_rvs)
   CoA + zymosteryl oleate → oleoyl-CoA + zymosterol  (endoplasmic reticulum membrane)
   Genes: ARE1 [YCR048W]

3177. fatty-acid--CoA ligase (octadecenoate), ER membrane (r_2199_1_rvs)
   oleoyl-CoA + AMP + diphosphate → CoA + ATP + oleate  (endoplasmic reticulum membrane)
   Genes: FAA4 [YMR246W]

3178. fatty-acid--CoA ligase (octadecenoate), ER membrane (r_2199_1_fwd)
   CoA + ATP + oleate → oleoyl-CoA + AMP + diphosphate  (endoplasmic reticulum membrane)
   Genes: FAA4 [YMR246W]

3179. fatty-acid--CoA ligase (octadecenoate), ER membrane (r_2199_2_rvs)
   oleoyl-CoA + AMP + diphosphate → CoA + ATP + oleate  (endoplasmic reticulum membrane)
   Genes: FAA1 [YOR317W]

3180. fatty-acid--CoA ligase (octadecenoate), ER membrane (r_2199_2_fwd)
   CoA + ATP + oleate → oleoyl-CoA + AMP + diphosphate  (endoplasmic reticulum membrane)
   Genes: FAA1 [YOR317W]

3181. glycerol-3-phosphate acyltransferase (18:1), ER membrane (r_2311)
   oleoyl-CoA + glycerol 3-phosphate → CoA + 1-acyl-sn-glycerol 3-phosphate (18:1)  (endoplasmic reticulum membrane)
   Genes: GPT2 [YKR067W]

3182. 1-acyl-sn-glycerol-3-phosphate acyltransferase (1-18:1, 2-16:1), ER membrane (r_2338)
   palmitoleoyl-CoA(4-) + 1-acyl-sn-glycerol 3-phosphate (18:1) → CoA + phosphatidate (1-18:1, 2-16:1)  (endoplasmic reticulum membrane)
   Genes: ALE1 [YOR175C]

3183. PA phosphatase (1-18:1, 2-16:1), ER membrane (r_2350)
   H2O + phosphatidate (1-18:1, 2-16:1) → phosphate + diglyceride (1-18:1, 2-16:1)  (endoplasmic reticulum membrane)
   Genes: PAH1 [YMR165C]

3184. diacylglycerol acyltransferase (1-18:1, 2-16:1, 3-16:0), ER membrane (r_2374_1)
   palmitoyl-CoA + diglyceride (1-18:1, 2-16:1) → CoA + triglyceride (1-18:1, 2-16:1, 3-16:0)  (endoplasmic reticulum membrane)
   Genes: ARE1 [YCR048W]

3185. diacylglycerol acyltransferase (1-18:1, 2-16:1, 3-16:0), ER membrane (r_2374_2)
   palmitoyl-CoA + diglyceride (1-18:1, 2-16:1) → CoA + triglyceride (1-18:1, 2-16:1, 3-16:0)  (endoplasmic reticulum membrane)
   Genes: ARE2 [YNR019W]

3186. diacylglycerol acyltransferase (1-18:1, 2-16:1, 3-16:0), ER membrane (r_2374_3)
   palmitoyl-CoA + diglyceride (1-18:1, 2-16:1) → CoA + triglyceride (1-18:1, 2-16:1, 3-16:0)  (endoplasmic reticulum membrane)
   Genes: DGA1 [YOR245C]

3187. diacylglycerol acyltransferase (1-18:1, 2-16:1, 3-16:1), ER membrane (r_2382_1)
   palmitoleoyl-CoA(4-) + diglyceride (1-18:1, 2-16:1) → CoA + triglyceride (1-18:1, 2-16:1, 3-16:1)  (endoplasmic reticulum membrane)
   Genes: ARE1 [YCR048W]

3188. PE (1-16:0, 2-16:1) diacylglycerol (1-18:1, 2-16:1) acyltransferase, ER membrane (r_2908_rvs)
   triglyceride (1-18:1, 2-16:1, 3-16:1) + 1-acylglycerophosphoethanolamine (16:0) → diglyceride (1-18:1, 2-16:1) + phosphatidylethanolamine (1-16:0, 2-16:1)  (endoplasmic reticulum membrane)
   Genes: LRO1 [YNR008W]

3189. diacylglycerol acyltransferase (1-18:1, 2-16:1, 3-16:1), ER membrane (r_2382_2)
   palmitoleoyl-CoA(4-) + diglyceride (1-18:1, 2-16:1) → CoA + triglyceride (1-18:1, 2-16:1, 3-16:1)  (endoplasmic reticulum membrane)
   Genes: ARE2 [YNR019W]

3190. PE (1-16:1, 2-16:1) diacylglycerol (1-18:1, 2-16:1) acyltransferase, ER membrane (r_2909_rvs)
   triglyceride (1-18:1, 2-16:1, 3-16:1) + 1-acylglycerophosphoethanolamine (16:1) → diglyceride (1-18:1, 2-16:1) + phosphatidylethanolamine (1-16:1, 2-16:1)  (endoplasmic reticulum membrane)
   Genes: LRO1 [YNR008W]

3191. diacylglycerol acyltransferase (1-18:1, 2-16:1, 3-16:1), ER membrane (r_2382_3)
   palmitoleoyl-CoA(4-) + diglyceride (1-18:1, 2-16:1) → CoA + triglyceride (1-18:1, 2-16:1, 3-16:1)  (endoplasmic reticulum membrane)
   Genes: DGA1 [YOR245C]

3192. PE (1-18:0, 2-16:1) diacylglycerol (1-18:1, 2-16:1) acyltransferase, ER membrane (r_2910_rvs)
   triglyceride (1-18:1, 2-16:1, 3-16:1) + 1-acylglycerophosphoethanolamine (18:0) → diglyceride (1-18:1, 2-16:1) + phosphatidylethanolamine (1-18:0, 2-16:1)  (endoplasmic reticulum membrane)
   Genes: LRO1 [YNR008W]

3193. diacylglycerol acyltransferase (1-18:1, 2-16:1, 3-18:0), ER membrane (r_2390_1)
   stearoyl-CoA + diglyceride (1-18:1, 2-16:1) → CoA + triglyceride (1-18:1, 2-16:1, 3-18:0)  (endoplasmic reticulum membrane)
   Genes: ARE1 [YCR048W]

3194. diacylglycerol acyltransferase (1-18:1, 2-16:1, 3-18:0), ER membrane (r_2390_2)
   stearoyl-CoA + diglyceride (1-18:1, 2-16:1) → CoA + triglyceride (1-18:1, 2-16:1, 3-18:0)  (endoplasmic reticulum membrane)
   Genes: ARE2 [YNR019W]

3195. diacylglycerol acyltransferase (1-18:1, 2-16:1, 3-18:0), ER membrane (r_2390_3)
   stearoyl-CoA + diglyceride (1-18:1, 2-16:1) → CoA + triglyceride (1-18:1, 2-16:1, 3-18:0)  (endoplasmic reticulum membrane)
   Genes: DGA1 [YOR245C]

3196. diacylglycerol acyltransferase (1-18:1, 2-16:1, 3-18:1), ER membrane (r_2398_1)
   oleoyl-CoA + diglyceride (1-18:1, 2-16:1) → CoA + triglyceride (1-18:1, 2-16:1, 3-18:1)  (endoplasmic reticulum membrane)
   Genes: ARE1 [YCR048W]

3197. PE (1-16:0, 2-18:1) diacylglycerol (1-18:1, 2-16:1) acyltransferase, ER membrane (r_2912_rvs)
   triglyceride (1-18:1, 2-16:1, 3-18:1) + 1-acylglycerophosphoethanolamine (16:0) → diglyceride (1-18:1, 2-16:1) + phosphatidylethanolamine (1-16:0, 2-18:1)  (endoplasmic reticulum membrane)
   Genes: LRO1 [YNR008W]

3198. diacylglycerol acyltransferase (1-18:1, 2-16:1, 3-18:1), ER membrane (r_2398_2)
   oleoyl-CoA + diglyceride (1-18:1, 2-16:1) → CoA + triglyceride (1-18:1, 2-16:1, 3-18:1)  (endoplasmic reticulum membrane)
   Genes: ARE2 [YNR019W]

3199. PE (1-16:1, 2-18:1) diacylglycerol (1-18:1, 2-16:1) acyltransferase, ER membrane (r_2913_rvs)
   triglyceride (1-18:1, 2-16:1, 3-18:1) + 1-acylglycerophosphoethanolamine (16:1) → diglyceride (1-18:1, 2-16:1) + phosphatidylethanolamine (1-16:1, 2-18:1)  (endoplasmic reticulum membrane)
   Genes: LRO1 [YNR008W]

3200. diacylglycerol acyltransferase (1-18:1, 2-16:1, 3-18:1), ER membrane (r_2398_3)
   oleoyl-CoA + diglyceride (1-18:1, 2-16:1) → CoA + triglyceride (1-18:1, 2-16:1, 3-18:1)  (endoplasmic reticulum membrane)
   Genes: DGA1 [YOR245C]

3201. PE (1-18:0, 2-18:1) diacylglycerol (1-18:1, 2-16:1) acyltransferase, ER membrane (r_2914_rvs)
   triglyceride (1-18:1, 2-16:1, 3-18:1) + 1-acylglycerophosphoethanolamine (18:0) → diglyceride (1-18:1, 2-16:1) + phosphatidylethanolamine (1-18:0, 2-18:1)  (endoplasmic reticulum membrane)
   Genes: LRO1 [YNR008W]

3202. DAG kinase (1-18:1, 2-16:1), ER membrane (r_2515)
   diglyceride (1-18:1, 2-16:1) + CTP → H+ + phosphatidate (1-18:1, 2-16:1) + CDP  (endoplasmic reticulum membrane)
   Genes: DGK1 [YOR311C]

3203. CDP-diacylglycerol synthase (1-18:1, 2-16:1), ER membrane (r_2435_fwd)
   H+ + phosphatidate (1-18:1, 2-16:1) + CTP → diphosphate + CDP-diacylglycerol (1-18:1, 2-16:1)  (endoplasmic reticulum membrane)
   Genes: CDS1 [YBR029C]

3204. CDP-diacylglycerol synthase (1-18:1, 2-16:1), ER membrane (r_2435_rvs)
   diphosphate + CDP-diacylglycerol (1-18:1, 2-16:1) → H+ + phosphatidate (1-18:1, 2-16:1) + CTP  (endoplasmic reticulum membrane)
   Genes: CDS1 [YBR029C]

3205. CDP-diacylglycerol synthase (1-16:0, 2-16:1), ER membrane (r_2432_fwd)
   H+ + phosphatidate (1-16:0, 2-16:1) + CTP → diphosphate + CDP-diacylglycerol (1-16:0, 2-16:1)  (endoplasmic reticulum membrane)
   Genes: CDS1 [YBR029C]

3206. CDP-diacylglycerol synthase (1-16:0, 2-16:1), ER membrane (r_2432_rvs)
   diphosphate + CDP-diacylglycerol (1-16:0, 2-16:1) → H+ + phosphatidate (1-16:0, 2-16:1) + CTP  (endoplasmic reticulum membrane)
   Genes: CDS1 [YBR029C]

3207. PA phosphatase (1-16:0, 2-16:1), ER membrane (r_2344)
   H2O + phosphatidate (1-16:0, 2-16:1) → phosphate + diglyceride (1-16:0, 2-16:1)  (endoplasmic reticulum membrane)
   Genes: PAH1 [YMR165C]

3208. diacylglycerol acyltransferase (1-16:0, 2-16:1, 3-16:0), ER membrane (r_2368_1)
   palmitoyl-CoA + diglyceride (1-16:0, 2-16:1) → CoA + triglyceride (1-16:0, 2-16:1, 3-16:0)  (endoplasmic reticulum membrane)
   Genes: ARE1 [YCR048W]

3209. diacylglycerol acyltransferase (1-16:0, 2-16:1, 3-16:0), ER membrane (r_2368_2)
   palmitoyl-CoA + diglyceride (1-16:0, 2-16:1) → CoA + triglyceride (1-16:0, 2-16:1, 3-16:0)  (endoplasmic reticulum membrane)
   Genes: ARE2 [YNR019W]

3210. diacylglycerol acyltransferase (1-16:0, 2-16:1, 3-16:0), ER membrane (r_2368_3)
   palmitoyl-CoA + diglyceride (1-16:0, 2-16:1) → CoA + triglyceride (1-16:0, 2-16:1, 3-16:0)  (endoplasmic reticulum membrane)
   Genes: DGA1 [YOR245C]

3211. diacylglycerol acyltransferase (1-16:0, 2-16:1, 3-16:1), ER membrane (r_2376_1)
   palmitoleoyl-CoA(4-) + diglyceride (1-16:0, 2-16:1) → CoA + triglyceride (1-16:0, 2-16:1, 3-16:1)  (endoplasmic reticulum membrane)
   Genes: ARE1 [YCR048W]

3212. PE (1-16:0, 2-16:1) diacylglycerol (1-16:0, 2-16:1) acyltransferase, ER membrane (r_2884_rvs)
   triglyceride (1-16:0, 2-16:1, 3-16:1) + 1-acylglycerophosphoethanolamine (16:0) → diglyceride (1-16:0, 2-16:1) + phosphatidylethanolamine (1-16:0, 2-16:1)  (endoplasmic reticulum membrane)
   Genes: LRO1 [YNR008W]

3213. diacylglycerol acyltransferase (1-16:0, 2-16:1, 3-16:1), ER membrane (r_2376_2)
   palmitoleoyl-CoA(4-) + diglyceride (1-16:0, 2-16:1) → CoA + triglyceride (1-16:0, 2-16:1, 3-16:1)  (endoplasmic reticulum membrane)
   Genes: ARE2 [YNR019W]

3214. PE (1-16:1, 2-16:1) diacylglycerol (1-16:0, 2-16:1) acyltransferase, ER membrane (r_2885_rvs)
   triglyceride (1-16:0, 2-16:1, 3-16:1) + 1-acylglycerophosphoethanolamine (16:1) → diglyceride (1-16:0, 2-16:1) + phosphatidylethanolamine (1-16:1, 2-16:1)  (endoplasmic reticulum membrane)
   Genes: LRO1 [YNR008W]

3215. diacylglycerol acyltransferase (1-16:0, 2-16:1, 3-16:1), ER membrane (r_2376_3)
   palmitoleoyl-CoA(4-) + diglyceride (1-16:0, 2-16:1) → CoA + triglyceride (1-16:0, 2-16:1, 3-16:1)  (endoplasmic reticulum membrane)
   Genes: DGA1 [YOR245C]

3216. PE (1-18:0, 2-16:1) diacylglycerol (1-16:0, 2-16:1) acyltransferase, ER membrane (r_2886_rvs)
   triglyceride (1-16:0, 2-16:1, 3-16:1) + 1-acylglycerophosphoethanolamine (18:0) → diglyceride (1-16:0, 2-16:1) + phosphatidylethanolamine (1-18:0, 2-16:1)  (endoplasmic reticulum membrane)
   Genes: LRO1 [YNR008W]

3217. diacylglycerol acyltransferase (1-16:0, 2-16:1, 3-18:0), ER membrane (r_2384_1)
   stearoyl-CoA + diglyceride (1-16:0, 2-16:1) → CoA + triglyceride (1-16:0, 2-16:1, 3-18:0)  (endoplasmic reticulum membrane)
   Genes: ARE1 [YCR048W]

3218. diacylglycerol acyltransferase (1-16:0, 2-16:1, 3-18:0), ER membrane (r_2384_2)
   stearoyl-CoA + diglyceride (1-16:0, 2-16:1) → CoA + triglyceride (1-16:0, 2-16:1, 3-18:0)  (endoplasmic reticulum membrane)
   Genes: ARE2 [YNR019W]

3219. diacylglycerol acyltransferase (1-16:0, 2-16:1, 3-18:0), ER membrane (r_2384_3)
   stearoyl-CoA + diglyceride (1-16:0, 2-16:1) → CoA + triglyceride (1-16:0, 2-16:1, 3-18:0)  (endoplasmic reticulum membrane)
   Genes: DGA1 [YOR245C]

3220. diacylglycerol acyltransferase (1-16:0, 2-16:1, 3-18:1), ER membrane (r_2392_1)
   oleoyl-CoA + diglyceride (1-16:0, 2-16:1) → CoA + triglyceride (1-16:0, 2-16:1, 3-18:1)  (endoplasmic reticulum membrane)
   Genes: ARE1 [YCR048W]

3221. PE (1-16:0, 2-18:1) diacylglycerol (1-16:0, 2-16:1) acyltransferase, ER membrane (r_2888_rvs)
   triglyceride (1-16:0, 2-16:1, 3-18:1) + 1-acylglycerophosphoethanolamine (16:0) → diglyceride (1-16:0, 2-16:1) + phosphatidylethanolamine (1-16:0, 2-18:1)  (endoplasmic reticulum membrane)
   Genes: LRO1 [YNR008W]

3222. diacylglycerol acyltransferase (1-16:0, 2-16:1, 3-18:1), ER membrane (r_2392_2)
   oleoyl-CoA + diglyceride (1-16:0, 2-16:1) → CoA + triglyceride (1-16:0, 2-16:1, 3-18:1)  (endoplasmic reticulum membrane)
   Genes: ARE2 [YNR019W]

3223. PE (1-16:1, 2-18:1) diacylglycerol (1-16:0, 2-16:1) acyltransferase, ER membrane (r_2889_rvs)
   triglyceride (1-16:0, 2-16:1, 3-18:1) + 1-acylglycerophosphoethanolamine (16:1) → diglyceride (1-16:0, 2-16:1) + phosphatidylethanolamine (1-16:1, 2-18:1)  (endoplasmic reticulum membrane)
   Genes: LRO1 [YNR008W]

3224. diacylglycerol acyltransferase (1-16:0, 2-16:1, 3-18:1), ER membrane (r_2392_3)
   oleoyl-CoA + diglyceride (1-16:0, 2-16:1) → CoA + triglyceride (1-16:0, 2-16:1, 3-18:1)  (endoplasmic reticulum membrane)
   Genes: DGA1 [YOR245C]

3225. PE (1-18:0, 2-18:1) diacylglycerol (1-16:0, 2-16:1) acyltransferase, ER membrane (r_2890_rvs)
   triglyceride (1-16:0, 2-16:1, 3-18:1) + 1-acylglycerophosphoethanolamine (18:0) → diglyceride (1-16:0, 2-16:1) + phosphatidylethanolamine (1-18:0, 2-18:1)  (endoplasmic reticulum membrane)
   Genes: LRO1 [YNR008W]

3226. DAG kinase (1-16:0, 2-16:1), ER membrane (r_2512)
   diglyceride (1-16:0, 2-16:1) + CTP → H+ + phosphatidate (1-16:0, 2-16:1) + CDP  (endoplasmic reticulum membrane)
   Genes: DGK1 [YOR311C]

3227. ethanolaminephosphotransferase (1-16:0, 2-16:1), ER membrane (r_2520)
   diglyceride (1-16:0, 2-16:1) + CDP-ethanolamine → H+ + CMP + phosphatidylethanolamine (1-16:0, 2-16:1)  (endoplasmic reticulum membrane)
   Genes: EPT1 [YHR123W]

3228. PE methyltransferase (1-16:0, 2-16:1), ER membrane (r_2488_1)
   phosphatidylethanolamine (1-16:0, 2-16:1) + S-adenosyl-L-methionine → H+ + S-adenosyl-L-homocysteine + phosphatidyl-N-methylethanolamine (1-16:0, 2-16:1)  (endoplasmic reticulum membrane)
   Genes: CHO2 [YGR157W]

3229. phosphatidyl-N-methylethanolamine methyltransferase (1-16:0, 2-16:1), ER membrane (r_2496)
   S-adenosyl-L-methionine + phosphatidyl-N-methylethanolamine (1-16:0, 2-16:1) → H+ + S-adenosyl-L-homocysteine + phosphatidyl-N,N-dimethylethanolamine (1-16:0, 2-16:1)  (endoplasmic reticulum membrane)
   Genes: OPI3 [YJR073C]

3230. phosphatidyl-N,N-dimethylethanolamine methyltransferase (1-16:0, 2-16:1), ER membrane (r_2504)
   S-adenosyl-L-methionine + phosphatidyl-N,N-dimethylethanolamine (1-16:0, 2-16:1) → H+ + S-adenosyl-L-homocysteine + phosphatidylcholine (1-16:0, 2-16:1)  (endoplasmic reticulum membrane)
   Genes: OPI3 [YJR073C]

3231. PC (1-16:0, 2-16:1) diacylglycerol (1-16:0, 2-16:1) acyltransferase, ER membrane (r_2948_fwd)
   diglyceride (1-16:0, 2-16:1) + phosphatidylcholine (1-16:0, 2-16:1) → triglyceride (1-16:0, 2-16:1, 3-16:1) + 1-acylglycerophosphocholine (16:0)  (endoplasmic reticulum membrane)
   Genes: LRO1 [YNR008W]

3232. PE (1-18:1, 2-16:1) diacylglycerol (1-16:0, 2-16:1) acyltransferase, ER membrane (r_2887_rvs)
   triglyceride (1-16:0, 2-16:1, 3-16:1) + 1-acylglycerophosphoethanolamine (18:1) → diglyceride (1-16:0, 2-16:1) + phosphatidylethanolamine (1-18:1, 2-16:1)  (endoplasmic reticulum membrane)
   Genes: LRO1 [YNR008W]

3233. cholinephosphotransferase (1-16:0, 2-16:1), ER membrane (r_2528_1)
   diglyceride (1-16:0, 2-16:1) + CDP-choline → H+ + CMP + phosphatidylcholine (1-16:0, 2-16:1)  (endoplasmic reticulum membrane)
   Genes: EPT1 [YHR123W]

3234. PC (1-16:0, 2-16:1) diacylglycerol (1-16:1, 2-16:1) acyltransferase, ER membrane (r_2956_fwd)
   diglyceride (1-16:1, 2-16:1) + phosphatidylcholine (1-16:0, 2-16:1) → triglyceride (1-16:1, 2-16:1, 3-16:1) + 1-acylglycerophosphocholine (16:0)  (endoplasmic reticulum membrane)
   Genes: LRO1 [YNR008W]

3235. PE (1-16:0, 2-16:1) diacylglycerol (1-16:1, 2-16:1) acyltransferase, ER membrane (r_2892_rvs)
   triglyceride (1-16:1, 2-16:1, 3-16:1) + 1-acylglycerophosphoethanolamine (16:0) → diglyceride (1-16:1, 2-16:1) + phosphatidylethanolamine (1-16:0, 2-16:1)  (endoplasmic reticulum membrane)
   Genes: LRO1 [YNR008W]

3236. diacylglycerol acyltransferase (1-16:1, 2-16:1, 3-16:0), ER membrane (r_2370_1)
   palmitoyl-CoA + diglyceride (1-16:1, 2-16:1) → CoA + triglyceride (1-16:1, 2-16:1, 3-16:0)  (endoplasmic reticulum membrane)
   Genes: ARE1 [YCR048W]